2702.505 (emmamglass/bacterialvaginosis_interactions): Pentose and glucuronate interconversions
Organism: Gardnerella vaginalis
4 reactions and 5 genes.
The model file names no subsystems; reactions are grouped by the subsystem or pathway that their identifiers have in BiGG, VMH, KEGG or MetaCyc, so a group may be only a fragment of its pathway.
The model names genes by KEGG entries, such as est:DN752_12410. These are probably homologs, not this organism's own genes.

reaction | equation | compartment | EC | gene rule | PMID
rxn01306_c: 2-Dehydro-3-Deoxy-D-Pentonate Glycolaldehyde-Lyase (Pyruvate-Forming) | 2-Dehydro-3-deoxy-D-xylonate ⇌ Pyruvate + Glycolaldehyde | cytosol | 4.1.2.28 | est:DN752_12410 or gvh:HMPREF9231_0874 | -
rxn38117_c: GALU | UTP + Glucose-1-phosphate ⇌ PPi + UDP-glucose | cytosol | 2.7.7.9 | gvh:HMPREF9231_0746 | -
rxn38835_c: D-xylose aldose-ketose-isomerase | alpha-D-Xylose ⇌ D-Lyxulose | cytosol | 5.3.1.5 | bad:BAD_0422 | -
rxn32122_c: Xylulokinase | ATP + D-Lyxulose ⇌ ADP + H+ + D-Xylulose5-phosphate | cytosol | 2.7.1.17 | bgx:ESN35_08215 | -

Genes: est:DN752_12410, gvh:HMPREF9231_0874, gvh:HMPREF9231_0746, bad:BAD_0422, bgx:ESN35_08215